Streptomycin biosynthesis in Lactiplantibacillus plantarum
Subsystem of Lactobacillus plantarum strain 43-3 (Tjmoutinho/Lactobacillus), a genome-scale metabolic model of Lactiplantibacillus plantarum. It holds 7 reactions and 8 genes.
The model file names no subsystems; reactions are grouped by the subsystem or pathway that their identifiers have in BiGG, VMH, KEGG or MetaCyc, so a group may be only a fragment of its pathway.

- Glucose-1-phosphate + TTP ⇌ PPi + dTDPglucose in the cytosol. dTTP:alpha-D-glucose-1-phosphate thymidylyltransferase (EC 2.7.7.24), encoded by 1590_._191_._peg_._1123.
- dTDPglucose → H2O + dTDP-4-oxo-6-deoxy-D-glucose in the cytosol. dTDPglucose 4,6-hydro-lyase (EC 4.2.1.46), encoded by 1590_._191_._peg_._1125.
- dTDP-4-oxo-6-deoxy-D-glucose ⇌ dTDP-4-oxo-L-rhamnose in the cytosol. dTDP-4-dehydro-6-deoxy-D-glucose 3,5-epimerase (EC 5.1.3.13), encoded by 1590_._191_._peg_._1124.
- NADP + dTDP-rhamnose ⇌ NADPH + H+ + dTDP-4-oxo-L-rhamnose in the cytosol. dTDP-6-deoxy-L-mannose:NADP+ 4-oxidoreductase (EC 1.1.1.133), encoded by 1590_._191_._peg_._1126 or 1590_._191_._peg_._1126.
- H2O + Inositol 3-phosphate → Phosphate + L-Inositol in the cytosol. 1D-myo-Inositol 3-phosphate phosphohydrolase (EC 3.1.3.25), encoded by 1590_._191_._peg_._2528.
- ATP + Streptomycin ⇌ ADP + Streptomycin 6-phosphate in the cytosol. ATP:streptomycin 6-phosphotransferase (EC 2.7.1.72), encoded by 1590_._191_._peg_._2288 or 1590_._191_._peg_._2353.
- ATP + D-Glucose ⇌ ADP + H+ + D-glucose-6-phosphate in the cytosol. ATP:D-glucose 6-phosphotransferase (EC 2.7.1.1, 2.7.1.2), encoded by 1590_._191_._peg_._324.